De Novo Triacylglycerol Biosynthesis TG(22:0/18:4(6Z,9Z,12Z,15Z)/22:1(13Z)) (SMP0019970, PW020845)

Organism: Homo sapiens
Category: Metabolic

Description
A triglyceride (TG, triacylglycerol, TAG, or triacylglyceride) is an ester derived from glycerol and three fatty acids. Triglycerides are the main constituents of body fat in humans and other animals, as well as vegetable fat. They are also present in the blood to enable the bidirectional transference of adipose fat and blood glucose from the liver, and are a major component of human skin oils. (Wikipedia) De novo biosynthesis of triglycerides is also known as the phosphatidic acid pathway, and it is mainly associated with the liver and adipose tissue. All membrane-localized enzymes are coloured dark green in the image. First, dihydroxyacetone phosphate (or glycerone phosphate) from glycolysis is used by the cytosolic enzyme glycerol-3-phosphate dehydrogenase [NAD(+)] to synthesize sn-glycerol 3-phosphate. Second, the mitochondrial outer membrane enzyme glycerol-3-phosphate acyltransferase esterifies an acyl-group to the sn-1 position of sn-glycerol 3-phosphate to form 1-acyl-sn-glycerol 3-phosphate (lysophosphatidic acid or LPA). The next three steps are localized to the endoplasmic reticulum membrane. The enzyme 1-acyl-sn-glycerol-3-phosphate acyltransferase converts LPA into phosphatidic acid (1,2-diacyl-sn-glycerol 3-phosphate) by esterifying an acyl-group to the sn-2 position of the glycerol backbone. Next, magnesium-dependent phosphatidate phosphatase catalyzes the conversion of phosphatidic acid into diacylglycerol. Last, the enzyme diacylglycerol O-acyltransferase synthesizes triacylglycerol from diacylglycerol and a fatty acyl-CoA.

Reactions
1. NADH + Dihydroxyacetone phosphate + Hydrogen Ion => NAD + Glycerol 3-phosphate; enzyme: Glycerol-3-phosphate dehydrogenase [NAD(+)], cytoplasmic (GPD1)
2. Docosanoyl-CoA + Glycerol 3-phosphate => Coenzyme A + LPA(22:0/0:0); enzyme: Glycerol-3-phosphate acyltransferase 1, mitochondrial (GPAM)
3. LPA(22:0/0:0) + Stearidonoyl-CoA => Coenzyme A + PA(22:0/18:4(6Z,9Z,12Z,15Z)); enzyme: 1-acyl-sn-glycerol-3-phosphate acyltransferase alpha (AGPAT1)
4. PA(22:0/18:4(6Z,9Z,12Z,15Z)) + Water => DG(22:0/18:4(6Z,9Z,12Z,15Z)/0:0) + Phosphate; enzyme: Phosphatidate phosphatase LPIN1 (LPIN1)
5. DG(22:0/18:4(6Z,9Z,12Z,15Z)/0:0) + Erucoyl-CoA => Coenzyme A + TG(22:0/18:4(6Z,9Z,12Z,15Z)/22:1(13Z)); enzyme: Diacylglycerol O-acyltransferase 1 (DGAT1)

Linked pathways
Glycolysis via Dihydroxyacetone phosphate

Proteins
Glycerol-3-phosphate acyltransferase 1, mitochondrial (GPAM, Q9HCL2); Glycerol-3-phosphate dehydrogenase [NAD(+)], cytoplasmic (GPD1, P21695); 1-acyl-sn-glycerol-3-phosphate acyltransferase alpha (AGPAT1, Q99943); Diacylglycerol O-acyltransferase 1 (DGAT1, O75907); Phosphatidate phosphatase LPIN1 (LPIN1, Q14693)

Metabolites
Coenzyme A; DG(22:0/18:4(6Z,9Z,12Z,15Z)/0:0); Dihydroxyacetone phosphate; Docosanoyl-CoA; Erucoyl-CoA; Glycerol 3-phosphate; Hydrogen Ion; LPA(22:0/0:0); NAD; NADH; PA(22:0/18:4(6Z,9Z,12Z,15Z)); Phosphate; Stearidonoyl-CoA; TG(22:0/18:4(6Z,9Z,12Z,15Z)/22:1(13Z)); Water

References
PMID 18238778, PMID 21873652, PMID 16214399, PMID 8944226, PMID 24549054, PMID 7772607, PMID 14702039, PMID 17974005